One subsystem of iFF708 (Sophlechim/Modelagem-in-silico-de-plataformas-microbianas-em-escala-gen-mica), a genome-scale metabolic model of Saccharomyces cerevisiae S288C: 20 reactions and 18 genes.

reaction | equation | compartment | EC | gene rule | PMID
S-adenosylmethionine decarboxylase proenzyme | S-adenosyl-L-methionine_C15H22N6O5S ⇌ S-adenosylmethioninamine_C14H23N6O3S + CO2_CO2 | cytosol | 4.1.1.50 | SPE2 [YOL052C] | -
Glutamine-dependent carbamoyl-phosphate synthase | 2 ATP_C10H16N5O13P3 + L-glutamine_C5H10N2O3 + CO2_CO2 → L-glutamate_C5H9NO4 + phosphate_H3O4P + carbamoyl phosphate_CH4NO5P + 2 ADP_C10H15N5O10P2 | cytosol | 6.3.5.5 | URA2 [YJL130C] | -
Ornithine carbamoyltransferase | L-ornithine_C5H12N2O2 + carbamoyl phosphate_CH4NO5P → phosphate_H3O4P + L-citrulline_C6H13N3O3 | cytosol | 2.1.3.3 | ARG3 [YJL088W] | -
Argininosuccinate synthase | L-aspartate_C4H7NO4 + L-citrulline_C6H13N3O3 + ATP_C10H16N5O13P3 ⇌ diphosphate_H4O7P2 + N-(L-arginino)succinate_C10H18N4O6 + AMP_C10H14N5O7P | cytosol | 6.3.4.5 | ARG1 [YOL058W] | -
Argininosuccinate lyase | N-(L-arginino)succinate_C10H18N4O6 ⇌ fumarate_C4H4O4 + L-arginine_C6H14N4O2 | cytosol | 4.3.2.1 | ARG4 [YHR018C] | -
Arginase | L-arginine_C6H14N4O2 → urea_CH4N2O + L-ornithine_C5H12N2O2 | cytosol | 3.5.3.1 | CAR1 [YPL111W] | -
Ornithine decarboxylase | L-ornithine_C5H12N2O2 → putrescine_C4H12N2 + CO2_CO2 | cytosol | 4.1.1.17 | SPE1 [YKL184W] | -
Carbamoyl-phosphate synthase arginine-specific large chain | 2 ATP_C10H16N5O13P3 + L-glutamine_C5H10N2O3 + CO2_CO2 → L-glutamate_C5H9NO4 + phosphate_H3O4P + carbamoyl phosphate_CH4NO5P + 2 ADP_C10H15N5O10P2 | cytosol | 6.3.5.5 | CPA2 [YJR109C] | -
Spermidine synthase | putrescine_C4H12N2 + S-adenosyl-L-methionine_C15H22N6O5S → 5'-S-methyl-5'-thioadenosine_C11H15N5O3S + spermidine_C7H19N3 | cytosol | 2.5.1.16 | SPE3 [YPR069C] | -
Spermine synthase | S-adenosylmethioninamine_C14H23N6O3S + spermidine_C7H19N3 → 5'-S-methyl-5'-thioadenosine_C11H15N5O3S + spermine_C10H26N4 | cytosol | 2.5.1.22 | SPE4 [YLR146C] | -
Deoxyhypusine synthase | ubiquinone-9_C54H82O4 [mitochondrion] + spermidine_C7H19N3 [cytosol] → trimethylenediamine_C3H10N2 [cytosol] + ubiquinols_C14H20O4 [mitochondrion] | several | 2.5.1.46 | DYS1 [YHR068W] | -
Ornithine aminotransferase | L-ornithine_C5H12N2O2 + 2-oxoglutarate_C5H6O5 → L-glutamate_C5H9NO4 + L-glutamate 5-semialdehyde_C5H9NO3 | cytosol | 2.6.1.13 | CAR2 [YLR438W] | -
Probable glutamyl-tRNA(Gln) amidotransferase subunit A, mitochondrial | 4-guanidinobutanamide_C5H12N4O → NH3_H3N + 4-guanidinobutanoate_C5H11N3O2 | cytosol | 6.3.5.- | HER2 [YMR293C] | -
L-asparaginase 2 | L-asparagine_C4H8N2O3 → L-aspartate_C4H7NO4 + NH3_H3N | cytosol | 3.5.1.1 | ASP3-2 [YLR157C] | -
Probable amidase | 4-guanidinobutanamide_C5H12N4O → NH3_H3N + 4-guanidinobutanoate_C5H11N3O2 | cytosol | 3.5.1.4 | AMD2 [YDR242W] | -
Amino-acid acetyltransferase | glutamate_C5H9NO4 + acetyl-CoA_C23H38N7O17P3S → N-acetyl-L-glutamate_C7H11NO5 + coenzyme A_C21H36N7O16P3S | mitochondrion | 2.3.1.1 | ARG7 [YMR062C] | -
Acetylglutamate kinase | N-acetyl-L-glutamate_C7H11NO5 + ATP_C10H16N5O13P3 → ADP_C10H15N5O10P2 + N-acetyl-L-gamma-glutamyl phosphate_C7H12NO8P | mitochondrion | 2.7.2.8 | ARG56 [YER069W] | -
N-acetyl-gamma-glutamyl-phosphate reductase | N-acetyl-L-gamma-glutamyl phosphate_C7H12NO8P + NADPH_C21H30N7O17P3 → phosphate_H3O4P + N-acetyl-L-glutamate 5-semialdehyde_C7H11NO4 + NADP(+)_C21H28N7O17P3 | mitochondrion | 1.2.1.38 | ARG56 [YER069W] | -
Acetylornithine aminotransferase, mitochondrial | glutamate_C5H9NO4 + N-acetyl-L-glutamate 5-semialdehyde_C7H11NO4 → 2-oxoglutarate_C5H6O5 + N2-acetyl-L-ornithine_C7H14N2O3 | mitochondrion | 2.6.1.11 | ARG8 [YOL140W] | -
Glutamate N-acetyltransferase | glutamate_C5H9NO4 + N2-acetyl-L-ornithine_C7H14N2O3 → N-acetyl-L-glutamate_C7H11NO5 + L-ornithine_C5H12N2O2 | mitochondrion | 2.3.1.35 | ARG7 [YMR062C] | -

Subsystem: Arginine metabolism